long-chain fatty acid activation in an organism or community that the file does not name
Subsystem of GCF_000203855.3_ASM20385v3_genomic (zimmmermann-kogadeeva-group/GEMsembler), a genome-scale metabolic model of an organism or community that the file does not name. It holds 33 reactions.

1. Butanoate:CoA ligase (AMP-forming) (rxn00873_c0), EC 6.2.1.3
   ATP + CoA + Butyrate => PPi + H+ + AMP + Butyryl-CoA  (cytosol)

2. Palmitate:CoA ligase (AMP-forming) (rxn00947_c0), EC 6.2.1.3
   ATP + CoA + Palmitate => PPi + H+ + AMP + Palmitoyl-CoA  (cytosol)

3. FACOAL140(ISO) (rxn05247_c0), EC 6.2.1.3
   ATP + CoA + fa1 => PPi + AMP + fa1coa  (cytosol)

4. FACOAL150(anteiso) (rxn05248_c0), EC 6.2.1.3
   ATP + CoA + fa4 => PPi + AMP + fa4coa  (cytosol)

5. FACOAL150(ISO) (rxn05249_c0), EC 6.2.1.3
   ATP + CoA + fa3 => PPi + AMP + fa3coa  (cytosol)

6. FACOAL160(ISO) (rxn05250_c0), EC 6.2.1.3
   ATP + CoA + fa6 => PPi + AMP + fa6coa  (cytosol)

7. FACOAL170(anteiso) (rxn05251_c0), EC 6.2.1.3
   ATP + CoA + fa12 => PPi + AMP + fa12coa  (cytosol)

8. FACOAL170(ISO) (rxn05252_c0), EC 6.2.1.3
   ATP + CoA + fa11 => PPi + AMP + fa11coa  (cytosol)

9. acyl-coenzyme A ligase (rxn05736_c0), EC 6.2.1.3
   ATP + CoA + Myristic acid => PPi + H+ + AMP + Myristoyl-CoA  (cytosol)

10. fatty-acid-CoA ligase (decanoate transport via vectoral Co-A coupling) (rxn08448_c0), EC 6.2.1.3
   ATP [cytosol] + CoA [cytosol] + H+ [extracellular space] + Decanoate [extracellular space] => PPi [cytosol] + 2 H+ [cytosol] + AMP [cytosol] + Decanoyl-CoA [cytosol]

11. fatty-acid-CoA ligase (dodecanoate transport via vectoral Co-A coupling) (rxn08449_c0), EC 6.2.1.3
   ATP [cytosol] + CoA [cytosol] + H+ [extracellular space] + ddca [extracellular space] => PPi [cytosol] + 2 H+ [cytosol] + AMP [cytosol] + Lauroyl-CoA [cytosol]

12. fatty-acid-CoA ligase (tetradecanoate transport via vectoral Co-A coupling) (rxn08450_c0), EC 6.2.1.3
   ATP [cytosol] + CoA [cytosol] + H+ [extracellular space] + Myristic acid [extracellular space] => PPi [cytosol] + 2 H+ [cytosol] + AMP [cytosol] + Myristoyl-CoA [cytosol]

13. fatty-acid-CoA ligase (tetradecenoate transport via vectoral Co-A coupling) (rxn08451_c0), EC 6.2.1.3
   ATP [cytosol] + CoA [cytosol] + H+ [extracellular space] + tetradecenoate [extracellular space] => PPi [cytosol] + H+ [cytosol] + AMP [cytosol] + Tetradecenoyl-CoA [cytosol]

14. fatty-acid-CoA ligase (hexadecanoate transport via vectoral Co-A coupling) (rxn08452_c0), EC 6.2.1.3
   ATP [cytosol] + CoA [cytosol] + H+ [extracellular space] + Palmitate [extracellular space] => PPi [cytosol] + 2 H+ [cytosol] + AMP [cytosol] + Palmitoyl-CoA [cytosol]

15. fatty-acid-CoA ligase (hexadecenoate transport via vectoral Co-A coupling) (rxn08453_c0), EC 6.2.1.3
   ATP [cytosol] + CoA [cytosol] + H+ [extracellular space] + hexadecenoate [extracellular space] => PPi [cytosol] + H+ [cytosol] + AMP [cytosol] + Hexadecenoyl-CoA [cytosol]

16. fatty-acid-CoA ligase (octadecanoate transport via vectoral Co-A coupling) (rxn08454_c0), EC 6.2.1.3
   ATP [cytosol] + CoA [cytosol] + H+ [extracellular space] + ocdca [extracellular space] => PPi [cytosol] + 2 H+ [cytosol] + AMP [cytosol] + strcoa [cytosol]

17. fatty-acid-CoA ligase (octadecenoate transport via vectoral Co-A coupling) (rxn08455_c0), EC 6.2.1.3
   ATP [cytosol] + CoA [cytosol] + H+ [extracellular space] + octadecenoate [extracellular space] => PPi [cytosol] + H+ [cytosol] + AMP [cytosol] + Octadecenoyl-CoA [cytosol]

18. fatty-acid-CoA ligase (hexanoate transport via vectoral Co-A coupling) (rxn08456_c0), EC 6.2.1.3
   ATP [cytosol] + CoA [cytosol] + H+ [extracellular space] + Hexanoate [extracellular space] => PPi [cytosol] + 2 H+ [cytosol] + AMP [cytosol] + Hexanoyl-CoA [cytosol]

19. fatty-acid-CoA ligase (octanoate transport via vectoral Co-A coupling) (rxn08457_c0), EC 6.2.1.3
   ATP [cytosol] + CoA [cytosol] + H+ [extracellular space] + octanoate [extracellular space] => PPi [cytosol] + 2 H+ [cytosol] + AMP [cytosol] + Octanoyl-CoA [cytosol]

20. octanoyl-CoA ligase (rxn09444_c0), EC 6.2.1.3
   ATP + CoA + octanoate => PPi + H+ + AMP + Octanoyl-CoA  (cytosol)

21. fatty-acid--CoA ligase (octadecynoate) (rxn09447_c0), EC 6.2.1.3
   ATP + CoA + octadecynoate => PPi + AMP + Octadecynoyl-CoA  (cytosol)

22. acyl-coenzyme A ligase (rxn09449_c0), EC 6.2.1.3
   ATP + CoA + ocdca => PPi + H+ + AMP + strcoa  (cytosol)

23. acyl-coenzyme A ligase (rxn09452_c0), EC 6.2.1.3
   ATP + CoA + ddca => PPi + H+ + AMP + Lauroyl-CoA  (cytosol)

24. fatty-acid--CoA ligase (decanoate), peroxisomal (rxn09453_c0), EC 6.2.1.3
   ATP + CoA + Decanoate => PPi + H+ + AMP + Decanoyl-CoA  (cytosol)

25. fatty-acid--CoA ligase (Iso-C16:1) (rxn10019_c0), EC 6.2.1.3
   ATP + CoA + Fatty acid (Iso-C16:1) <=> PPi + H+ + AMP + Iso-C16:1 CoA  (cytosol)

26. fatty-acid--CoA ligase (anteiso-C17:1) (rxn10020_c0), EC 6.2.1.3
   ATP + CoA + Fatty acid (Anteiso-C17:1) <=> PPi + H+ + AMP + Anteiso-C17:1 CoA  (cytosol)

27. fatty-acid--CoA ligase (Iso-C17:1) (rxn10021_c0), EC 6.2.1.3
   ATP + CoA + Fatty acid (Iso-C17:1) <=> PPi + H+ + AMP + Iso-C17:1 CoA  (cytosol)

28. fatty-acid--CoA ligase (Iso-C14:0) (rxn10404_c0), EC 6.2.1.3
   ATP + CoA + fa1 => PPi + AMP + Iso-C14:0 CoA  (cytosol)

29. fatty-acid--CoA ligase (anteiso-C15:0) (rxn10405_c0), EC 6.2.1.3
   ATP + CoA + fa4 => PPi + AMP + Anteiso-C15:0 CoA  (cytosol)

30. fatty-acid--CoA ligase (Iso-C15:0) (rxn10406_c0), EC 6.2.1.3
   ATP + CoA + fa3 => PPi + AMP + Iso-C15:0 CoA  (cytosol)

31. fatty-acid--CoA ligase (Iso-C16:0) (rxn10407_c0), EC 6.2.1.3
   ATP + CoA + fa6 => PPi + AMP + Iso-C16:0 CoA  (cytosol)

32. fatty-acid--CoA ligase (Iso-C17:0) (rxn10409_c0), EC 6.2.1.3
   ATP + CoA + fa11 => PPi + AMP + Iso-C17:0 CoA  (cytosol)

33. acyl coa transferase (c18:1(c9)) (rxn12282_c0), EC 6.2.1.3
   ATP + CoA + Oleate => PPi + H+ + AMP + cis-octadec-9-enoyl-coa  (cytosol)